Galactose metabolism in Lactobacillus crispatus
Subsystem of Lactobacillus crispatus strain VMC4 (Tjmoutinho/Lactobacillus), a genome-scale metabolic model of Lactobacillus crispatus. It holds 12 reactions and 11 genes.
The model file names no subsystems; reactions are grouped by the subsystem or pathway that their identifiers have in BiGG, VMH, KEGG or MetaCyc, so a group may be only a fragment of its pathway.

reaction | equation | compartment | EC | gene rule | PMID
rxn02316_c: UTP:D-Tagatose 6-phosphate 1-phosphotransferase | UTP + D-Tagatose 6-phosphate ⇌ UDP + H+ + D-Tagatose 1,6-biphosphate | cytosol | 2.7.1.11 | 47770_._29_._peg_._985 or 47770_._29_._peg_._986 | -
rxn02315_c: CTP:D-Tagatose 6-phosphate 1-phosphotransferase | CTP + D-Tagatose 6-phosphate ⇌ H+ + CDP + D-Tagatose 1,6-biphosphate | cytosol | 2.7.1.11 | 47770_._29_._peg_._985 or 47770_._29_._peg_._986 | -
rxn02314_c: ATP:D-tagatose-6-phosphate 1-phosphotransferase | ATP + D-Tagatose 6-phosphate ⇌ ADP + H+ + D-Tagatose 1,6-biphosphate | cytosol | 2.7.1.11, 2.7.1.144, 2.7.1.56 | 47770_._29_._peg_._2083 or 47770_._29_._peg_._1995 or (47770_._29_._peg_._985 or 47770_._29_._peg_._986) or 47770_._29_._peg_._57 | -
rxn02317_c: ITP:D-Tagatose 6-phosphate 1-phosphotransferase | ITP + D-Tagatose 6-phosphate ⇌ H+ + IDP + D-Tagatose 1,6-biphosphate | cytosol | 2.7.1.11 | 47770_._29_._peg_._985 or 47770_._29_._peg_._986 | -
rxn00214_c: UDPglucose 4-epimerase | UDP-glucose ⇌ UDP-galactose | cytosol | 5.1.3.2 | 47770_._29_._peg_._63 | -
rxn00355_c: UTP:alpha-D-galactose-1-phosphate uridylyltransferase | UTP + D-Galactose 1-phosphate ⇌ PPi + UDP-galactose | cytosol | 2.7.7.10 | 47770_._29_._peg_._335 or 47770_._29_._peg_._56 | -
rxn02596_c: a-galactosidase (stachyose) | H2O + Stachyose → Galactose + Melitose | cytosol | 3.2.1.22 | 47770_._29_._peg_._2398 | -
rxn00817_c: melibiose galactohydrolase | H2O + Melibiose ⇌ D-Glucose + Galactose | cytosol | 3.2.1.22 | 47770_._29_._peg_._2398 | -
rxn00808_c: ATP:D-galactose 1-phosphotransferase | ATP + Galactose ⇌ ADP + H+ + D-Galactose 1-phosphate | cytosol | 2.7.1.6 | 47770_._29_._peg_._57 | -
rxn00818_c: Raffinose galactohydrolase | H2O + Melitose → Sucrose + Galactose | cytosol | 3.2.1.22 | 47770_._29_._peg_._2398 | -
rxn00575_c: sucrose glucohydrolase | H2O + Sucrose → D-Glucose + D-Fructose | cytosol | 3.2.1.10, 3.2.1.20, 3.2.1.48 | 47770_._29_._peg_._1071 or 47770_._29_._peg_._475 | -
rxn03838_c: rxn03838 | H2O + Manninotriose → Galactose + Melibiose | cytosol | 3.2.1.22 | 47770_._29_._peg_._2398 | -